Pathway: Carbon metabolism - Brucella sp. 2002734562
KEGG pathway bru01200
Organism: Brucella sp. 2002734562 (Prokaryotes > Bacteria > Alphaproteobacteria > Brucella)
The steps and any description are KEGG's general ones. This genome's genes are matched to them by orthology.
Class: Pathway map

## Pentose phosphate pathway (Pentose phosphate cycle) (module M00004, complete in this genome)
(1) beta-D-Glucose 6-phosphate => D-Glucono-1,5-lactone 6-phosphate. beta-D-Glucose 6-phosphate + NADP+ <=> D-Glucono-1,5-lactone 6-phosphate + NADPH + H+ (R02736, EC 1.1.1.363, 1.1.1.49). Catalysed by glucose-6-phosphate 1-dehydrogenase: BFS01_12595. Alternatively: beta-D-Glucose 6-phosphate + NAD+ <=> D-Glucono-1,5-lactone 6-phosphate + NADH + H+ (R10907, EC 1.1.1.363). Catalysed by glucose-6-phosphate 1-dehydrogenase: BFS01_12595.
(2) D-Glucono-1,5-lactone 6-phosphate => 6-Phospho-D-gluconate. D-Glucono-1,5-lactone 6-phosphate + H2O <=> 6-Phospho-D-gluconate (R02035, EC 3.1.1.31). Catalysed by 6-phosphogluconolactonase: BFS01_12590.
(3) 6-Phospho-D-gluconate => D-Ribulose 5-phosphate. 6-Phospho-D-gluconate + NADP+ <=> D-Ribulose 5-phosphate + CO2 + NADPH + H+ (R01528, EC 1.1.1.44). Catalysed by 6-phosphogluconate dehydrogenase: BFS01_10915. Alternatively: 6-Phospho-D-gluconate + NAD+ <=> D-Ribulose 5-phosphate + CO2 + NADH + H+ (R10221, EC 1.1.1.343). Catalysed by 6-phosphogluconate dehydrogenase: BFS01_10915.
(4) D-Ribulose 5-phosphate <=> D-Xylulose 5-phosphate (R01529, EC 5.1.3.1). Catalysed by ribulose-phosphate 3-epimerase: BFS01_04125.
(5) From the product of step 3: D-Ribulose 5-phosphate <=> D-Ribose 5-phosphate. D-Ribose 5-phosphate <=> D-Ribulose 5-phosphate (R01056, EC 5.3.1.6). Catalysed by ribose 5-phosphate isomerase A: BFS01_04900.
(6) D-Ribose 5-phosphate + D-Xylulose 5-phosphate <=> Sedoheptulose 7-phosphate + D-Glyceraldehyde 3-phosphate. Sedoheptulose 7-phosphate + D-Glyceraldehyde 3-phosphate <=> D-Ribose 5-phosphate + D-Xylulose 5-phosphate (R01641, EC 2.2.1.1). Catalysed by transketolase: BFS01_08290.
(7) Sedoheptulose 7-phosphate + D-Glyceraldehyde 3-phosphate <=> D-Erythrose 4-phosphate + D-Fructose 6-phosphate (R08575, EC 2.2.1.2). Catalysed by transaldolase: BFS01_08610.
(8) D-Erythrose 4-phosphate + D-Xylulose 5-phosphate <=> D-Fructose 6-phosphate + D-Glyceraldehyde 3-phosphate. D-Fructose 6-phosphate + D-Glyceraldehyde 3-phosphate <=> D-Erythrose 4-phosphate + D-Xylulose 5-phosphate (R01067, EC 2.2.1.1). Catalysed by transketolase: BFS01_08290.
(9) D-Fructose 6-phosphate <=> alpha-D-Glucose 6-phosphate. alpha-D-Glucose 6-phosphate <=> D-Fructose 6-phosphate (R13199, EC 5.3.1.9). Catalysed by glucose-6-phosphate isomerase: BFS01_01510.
(10) alpha-D-Glucose 6-phosphate <=> beta-D-Glucose 6-phosphate (R02739, EC 5.3.1.9). Catalysed by glucose-6-phosphate isomerase: BFS01_01510.

## Citrate cycle (TCA cycle, Krebs cycle) (module M00009, complete in this genome)
(1) Acetyl-CoA + Oxaloacetate <=> Citrate. Citrate + CoA <=> Acetyl-CoA + H2O + Oxaloacetate (R00351, EC 2.3.3.1). Catalysed by citrate synthase: BFS01_05575.
(2) Citrate => Isocitrate. Citrate <=> cis-Aconitate + H2O (R01325, EC 4.2.1.3). Catalysed by aconitate hydratase: BFS01_00430. Then: Isocitrate <=> cis-Aconitate + H2O (R01900, EC 4.2.1.3). Catalysed by aconitate hydratase: BFS01_00430. Alternatively: Citrate <=> Isocitrate (R01324, EC 4.2.1.3). Catalysed by aconitate hydratase: BFS01_00430.
(3) Isocitrate => 2-Oxoglutarate. Isocitrate + NADP+ <=> Oxalosuccinate + NADPH + H+ (R01899, EC 1.1.1.42). Catalysed by isocitrate dehydrogenase: BFS01_05805. Then: Oxalosuccinate <=> 2-Oxoglutarate + CO2 (R00268, EC 1.1.1.42). Catalysed by isocitrate dehydrogenase: BFS01_05805. Alternatively: Isocitrate + NADP+ <=> 2-Oxoglutarate + CO2 + NADPH + H+ (R00267, EC 1.1.1.42). Catalysed by isocitrate dehydrogenase: BFS01_05805.
(4) 2-Oxoglutarate + Enzyme N6-(lipoyl)lysine => [Dihydrolipoyllysine-residue succinyltransferase] S-succinyldihydrolipoyllysine. 2-Oxoglutarate + Thiamin diphosphate <=> 3-Carboxy-1-hydroxypropyl-ThPP + CO2 (R00621, EC 1.2.4.2). Catalysed by 2-oxoglutarate dehydrogenase E1 component: BFS01_09175. Then: 3-Carboxy-1-hydroxypropyl-ThPP + Enzyme N6-(lipoyl)lysine <=> [Dihydrolipoyllysine-residue succinyltransferase] S-succinyldihydrolipoyllysine + Thiamin diphosphate (R03316, EC 1.2.4.2). Catalysed by 2-oxoglutarate dehydrogenase E1 component: BFS01_09175. Alternatively: 2-Oxoglutarate + Enzyme N6-(lipoyl)lysine <=> [Dihydrolipoyllysine-residue succinyltransferase] S-succinyldihydrolipoyllysine + CO2 (R01700, EC 1.2.4.2). Catalysed by 2-oxoglutarate dehydrogenase E1 component: BFS01_09175.
(5) [Dihydrolipoyllysine-residue succinyltransferase] S-succinyldihydrolipoyllysine => Succinyl-CoA + Enzyme N6-(dihydrolipoyl)lysine. Succinyl-CoA + Enzyme N6-(dihydrolipoyl)lysine <=> CoA + [Dihydrolipoyllysine-residue succinyltransferase] S-succinyldihydrolipoyllysine (R02570, EC 2.3.1.61). Catalysed by 2-oxoglutarate dehydrogenase E2 component (dihydrolipoamide succinyltransferase): BFS01_09170.
(6) Enzyme N6-(dihydrolipoyl)lysine => Enzyme N6-(lipoyl)lysine. Enzyme N6-(dihydrolipoyl)lysine + NAD+ <=> Enzyme N6-(lipoyl)lysine + NADH + H+ (R07618, EC 1.8.1.4). Catalysed by dihydrolipoyl dehydrogenase: BFS01_05475, BFS01_09150, BFS01_13760.
(7) Succinyl-CoA <=> Succinate. ATP + Succinate + CoA <=> ADP + Orthophosphate + Succinyl-CoA (R00405, EC 6.2.1.5). Catalysed by succinyl-CoA synthetase alpha subunit: BFS01_09180; succinyl-CoA synthetase beta subunit: BFS01_09185. Alternatively: Succinyl-CoA + Acetate <=> Acetyl-CoA + Succinate (R10343, EC 2.8.3.18). Catalysed by succinyl-CoA:acetate CoA-transferase: BFS01_05130.
(8) Succinate <=> Fumarate. Quinone + Succinate <=> Hydroquinone + Fumarate (R02164, EC 1.3.5.1). Catalysed by succinate dehydrogenase flavoprotein subunit: BFS01_09070; succinate dehydrogenase iron-sulfur subunit: BFS01_09065; succinate dehydrogenase cytochrome b subunit: BFS01_09080; succinate dehydrogenase membrane anchor subunit: BFS01_09075.
(9) Fumarate <=> (S)-Malate. (S)-Malate <=> Fumarate + H2O (R01082, EC 4.2.1.2). Catalysed by fumarate hydratase, class I: BFS01_04655; fumarate hydratase, class II: BFS01_11295.
(10) (S)-Malate <=> Oxaloacetate. (S)-Malate + NAD+ <=> Oxaloacetate + NADH + H+ (R00342, EC 1.1.1.37). Catalysed by malate dehydrogenase: BFS01_09190.

## Glycolysis, core module involving three-carbon compounds (module M00002, complete in this genome)
(1) Glycerone phosphate <=> D-Glyceraldehyde 3-phosphate. D-Glyceraldehyde 3-phosphate <=> Glycerone phosphate (R01015, EC 5.3.1.1). Catalysed by triosephosphate isomerase (TIM): BFS01_05530.
(2) D-Glyceraldehyde 3-phosphate <=> 3-Phospho-D-glyceroyl phosphate. D-Glyceraldehyde 3-phosphate + Orthophosphate + NAD+ <=> 3-Phospho-D-glyceroyl phosphate + NADH + H+ (R01061, EC 1.2.1.12). Catalysed by glyceraldehyde 3-phosphate dehydrogenase (phosphorylating): BFS01_08295.
(3) 3-Phospho-D-glyceroyl phosphate <=> 3-Phospho-D-glycerate. ATP + 3-Phospho-D-glycerate <=> ADP + 3-Phospho-D-glyceroyl phosphate (R01512, EC 2.7.2.3). Catalysed by phosphoglycerate kinase: BFS01_08300.
(4) 3-Phospho-D-glycerate <=> 2-Phospho-D-glycerate. 2-Phospho-D-glycerate <=> 3-Phospho-D-glycerate (R01518, EC 5.4.2.11). Catalysed by 2,3-bisphosphoglycerate-dependent phosphoglycerate mutase: BFS01_15135.
(5) 2-Phospho-D-glycerate <=> Phosphoenolpyruvate. 2-Phospho-D-glycerate <=> Phosphoenolpyruvate + H2O (R00658, EC 4.2.1.11). Catalysed by enolase 1/2/3: BFS01_05505.
(6) Phosphoenolpyruvate => Pyruvate. ATP + Pyruvate <=> ADP + Phosphoenolpyruvate (R00200, EC 2.7.1.40). Catalysed by pyruvate kinase: BFS01_08385.

## Glyoxylate cycle (module M00012, complete in this genome)
(1) Acetyl-CoA + Oxaloacetate <=> Citrate. Reaction R00351 (BFS01_05575), as in step 1 of module M00009.
(2) Citrate => cis-Aconitate. Reaction R01325 (BFS01_00430), as in step 2 of module M00009.
(3) cis-Aconitate => Isocitrate. Reaction R01900 (BFS01_00430), as in step 2 of module M00009.
(4) Isocitrate => Glyoxylate. Isocitrate <=> Succinate + Glyoxylate (R00479, EC 4.1.3.1). Catalysed by isocitrate/methylisocitrate lyase: BFS01_07755.
(5) Acetyl-CoA + Glyoxylate <=> (S)-Malate. (S)-Malate + CoA <=> Acetyl-CoA + H2O + Glyoxylate (R00472, EC 2.3.3.9). Catalysed by malate synthase: BFS01_07935.
(6) (S)-Malate <=> Oxaloacetate. Reaction R00342 (BFS01_09190), as in step 10 of module M00009.

## Entner-Doudoroff pathway, glucose-6P => glyceraldehyde-3P + pyruvate (module M00008, complete in this genome)
(1) beta-D-Glucose 6-phosphate => D-Glucono-1,5-lactone 6-phosphate. Reaction R02736 (BFS01_12595), as in step 1 of module M00004.
(2) D-Glucono-1,5-lactone 6-phosphate => 6-Phospho-D-gluconate. Reaction R02035 (BFS01_12590), as in step 2 of module M00004.
(3) 6-Phospho-D-gluconate => 2-Dehydro-3-deoxy-6-phospho-D-gluconate. 6-Phospho-D-gluconate <=> 2-Dehydro-3-deoxy-6-phospho-D-gluconate + H2O (R02036, EC 4.2.1.12). Catalysed by phosphogluconate dehydratase: BFS01_12585.
(4) 2-Dehydro-3-deoxy-6-phospho-D-gluconate <=> D-Glyceraldehyde 3-phosphate + Pyruvate (R05605, EC 4.1.2.14). Catalysed by 2-dehydro-3-deoxyphosphogluconate aldolase / (4S)-4-hydroxy-2-oxoglutarate aldolase: BFS01_10805.

## Glycine cleavage system (module M00621, complete in this genome)
(1) Glycine + Lipoylprotein <=> [Protein]-S8-aminomethyldihydrolipoyllysine + CO2 (R03425, EC 1.4.4.2). Catalysed by glycine cleavage system P protein (glycine dehydrogenase): BFS01_12835.
(2) [Protein]-S8-aminomethyldihydrolipoyllysine + Tetrahydrofolate <=> Dihydrolipoylprotein + 5,10-Methylenetetrahydrofolate + Ammonia (R04125, EC 2.1.2.10). Catalysed by glycine cleavage system T protein (aminomethyltransferase): BFS01_12825.
(3) Dihydrolipoylprotein => Lipoylprotein. Dihydrolipoylprotein + NAD+ <=> Lipoylprotein + NADH + H+ (R03815, EC 1.8.1.4). Catalysed by dihydrolipoyl dehydrogenase: BFS01_05475, BFS01_09150, BFS01_13760.
(4) From the substrate of step 2: Glycine + Tetrahydrofolate => Ammonia + 5,10-Methylenetetrahydrofolate. Glycine + Tetrahydrofolate + NAD+ <=> 5,10-Methylenetetrahydrofolate + Ammonia + CO2 + NADH + H+ (R01221, EC 1.4.1.27). Catalysed by glycine cleavage system P protein (glycine dehydrogenase): BFS01_12835; dihydrolipoyl dehydrogenase: BFS01_05475, BFS01_09150, BFS01_13760; glycine cleavage system T protein (aminomethyltransferase): BFS01_12825; glycine cleavage system H protein: BFS01_12830.

## Serine biosynthesis, glycerate-3P => serine (module M00020, complete in this genome)
(1) 3-Phospho-D-glycerate => 3-Phosphonooxypyruvate. 3-Phospho-D-glycerate + NAD+ <=> 3-Phosphonooxypyruvate + NADH + H+ (R01513, EC 1.1.1.95). Catalysed by D-3-phosphoglycerate dehydrogenase / 2-oxoglutarate reductase: BFS01_08100, BFS01_14090.
(2) 3-Phosphonooxypyruvate => O-Phospho-L-serine. O-Phospho-L-serine + 2-Oxoglutarate <=> 3-Phosphonooxypyruvate + L-Glutamate (R04173, EC 2.6.1.52). Catalysed by phosphoserine aminotransferase: BFS01_08105.
(3) O-Phospho-L-serine => L-Serine. O-Phospho-L-serine + H2O <=> L-Serine + Orthophosphate (R00582, EC 3.1.3.3). Catalysed by phosphoserine phosphatase: BFS01_06705.

## Propanoyl-CoA metabolism, propanoyl-CoA => succinyl-CoA (module M00741, complete in this genome)
(1) Propanoyl-CoA => (S)-Methylmalonyl-CoA. ATP + Propanoyl-CoA + HCO3- <=> ADP + Orthophosphate + (S)-Methylmalonyl-CoA (R01859, EC 6.4.1.3). Catalysed by propionyl-CoA carboxylase alpha subunit: BFS01_05760; propionyl-CoA carboxylase beta subunit: BFS01_05755.
(2) (S)-Methylmalonyl-CoA => (R)-Methylmalonyl-CoA. (R)-Methylmalonyl-CoA <=> (S)-Methylmalonyl-CoA (R02765, EC 5.1.99.1). Catalysed by methylmalonyl-CoA/ethylmalonyl-CoA epimerase: BFS01_03985.
(3) (R)-Methylmalonyl-CoA <=> Succinyl-CoA (R00833, EC 5.4.99.2). Catalysed by methylmalonyl-CoA mutase: BFS01_05765.

## Cysteine biosynthesis, serine => cysteine (module M00021, complete in this genome)
(1) L-Serine => O-Acetyl-L-serine. L-Serine + Acetyl-CoA <=> O-Acetyl-L-serine + CoA (R00586, EC 2.3.1.30). Catalysed by serine O-acetyltransferase: BFS01_06100.
(2) O-Acetyl-L-serine + Hydrogen sulfide => L-Cysteine. O-Acetyl-L-serine + Hydrogen sulfide <=> L-Cysteine + Acetate (R00897, EC 2.5.1.47). Catalysed by cysteine synthase: BFS01_05110, BFS01_09375.

## CAM (Crassulacean acid metabolism), light (module M00169, complete in this genome)
(1) (S)-Malate <=> Pyruvate + CO2. (S)-Malate + NADP+ <=> Pyruvate + CO2 + NADPH + H+ (R00216, EC 1.1.1.40). Catalysed by malate dehydrogenase (oxaloacetate-decarboxylating)(NADP+): BFS01_04940.
(2) Pyruvate => Phosphoenolpyruvate. ATP + Pyruvate + Orthophosphate <=> AMP + Phosphoenolpyruvate + Diphosphate (R00206, EC 2.7.9.1). Catalysed by pyruvate, orthophosphate dikinase: BFS01_02480.

## Reductive pentose phosphate cycle (Calvin cycle) (module M00165, partly present)
(1) CO2 + D-Ribulose 1,5-bisphosphate => 3-Phospho-D-glycerate. Reaction R00024. No gene is listed for this step.
(2) 3-Phospho-D-glycerate <=> 3-Phospho-D-glyceroyl phosphate. Reaction R01512 (BFS01_08300), as in step 3 of module M00002.
(3) 3-Phospho-D-glyceroyl phosphate <=> D-Glyceraldehyde 3-phosphate. Reaction R01061 (BFS01_08295), as in step 2 of module M00002.
(4) D-Glyceraldehyde 3-phosphate <=> Glycerone phosphate. Reaction R01015 (BFS01_05530), as in step 1 of module M00002.
(5) D-Glyceraldehyde 3-phosphate + Glycerone phosphate <=> D-Fructose 1,6-bisphosphate. D-Fructose 1,6-bisphosphate <=> Glycerone phosphate + D-Glyceraldehyde 3-phosphate (R01068, EC 4.1.2.13). Catalysed by fructose-bisphosphate aldolase, class II: BFS01_12140.
(6) D-Fructose 1,6-bisphosphate => D-Fructose 6-phosphate. D-Fructose 1,6-bisphosphate + H2O <=> D-Fructose 6-phosphate + Orthophosphate (R00762, EC 3.1.3.11). Catalysed by fructose-1,6-bisphosphatase I: BFS01_12135; fructose-1,6-bisphosphatase II / sedoheptulose-1,7-bisphosphatase: BFS01_06150.
(7) D-Fructose 6-phosphate + D-Glyceraldehyde 3-phosphate <=> D-Erythrose 4-phosphate + D-Xylulose 5-phosphate. Reaction R01067 (BFS01_08290), as in step 8 of module M00004.
(8) D-Erythrose 4-phosphate + Glycerone phosphate => Sedoheptulose 1,7-bisphosphate. Sedoheptulose 1,7-bisphosphate <=> Glycerone phosphate + D-Erythrose 4-phosphate (R01829, EC 4.1.2.13). Catalysed by fructose-bisphosphate aldolase, class II: BFS01_12140.
(9) From the product of step 7: D-Erythrose 4-phosphate + D-Fructose 6-phosphate <=> Sedoheptulose 7-phosphate + D-Glyceraldehyde 3-phosphate. Reaction R08575 (BFS01_08610), as in step 7 of module M00004.
(10) From the product of step 8: Sedoheptulose 1,7-bisphosphate => Sedoheptulose 7-phosphate. Sedoheptulose 1,7-bisphosphate + H2O <=> Sedoheptulose 7-phosphate + Orthophosphate (R01845, EC 3.1.3.11, 3.1.3.37). Catalysed by fructose-1,6-bisphosphatase II / sedoheptulose-1,7-bisphosphatase: BFS01_06150.
(11) Sedoheptulose 7-phosphate + D-Glyceraldehyde 3-phosphate <=> D-Ribose 5-phosphate + D-Xylulose 5-phosphate. Reaction R01641 (BFS01_08290), as in step 6 of module M00004.
(12) D-Ribose 5-phosphate <=> D-Ribulose 5-phosphate. Reaction R01056 (BFS01_04900), as in step 5 of module M00004.
(13) From the product of step 11: D-Xylulose 5-phosphate <=> D-Ribulose 5-phosphate. Reaction R01529 (BFS01_04125), as in step 4 of module M00004.
(14) D-Ribulose 5-phosphate => D-Ribulose 1,5-bisphosphate. Reaction R01523. No gene is listed for this step.

## Further reactions
- Acetyl-CoA => Malonyl-CoA. ATP + Acetyl-CoA + HCO3- <=> ADP + Orthophosphate + Malonyl-CoA (R00742, EC 6.4.1.2). Catalysed by acetyl-CoA carboxylase, biotin carboxylase subunit: BFS01_04400; acetyl-CoA carboxylase carboxyl transferase subunit alpha: BFS01_09670; acetyl-CoA carboxylase carboxyl transferase subunit beta: BFS01_10030; acetyl-CoA carboxylase biotin carboxyl carrier protein: BFS01_04405.
- 3-Hydroxypropionyl-CoA => Propenoyl-CoA. 3-Hydroxypropionyl-CoA <=> Propenoyl-CoA + H2O (R03045, EC 4.2.1.17). Catalysed by 3-hydroxyacyl-CoA dehydrogenase / enoyl-CoA hydratase / 3-hydroxybutyryl-CoA epimerase: BFS01_12515.
- 3-Methylfumaryl-CoA => (3S)-Citramalyl-CoA. 3-Methylfumaryl-CoA + H2O <=> (3S)-Citramalyl-CoA (R09282, EC 4.2.1.153). Catalysed by 3-methylfumaryl-CoA hydratase: BFS01_11180.
- Crotonoyl-CoA <=> (S)-3-Hydroxybutanoyl-CoA. (S)-3-Hydroxybutanoyl-CoA <=> Crotonoyl-CoA + H2O (R03026, EC 4.2.1.150, 4.2.1.17). Catalysed by short-chain-enoyl-CoA hydratase: BFS01_09740; 3-hydroxyacyl-CoA dehydrogenase / enoyl-CoA hydratase / 3-hydroxybutyryl-CoA epimerase: BFS01_12515.
- (S)-3-Hydroxybutanoyl-CoA <=> Acetoacetyl-CoA. (S)-3-Hydroxybutanoyl-CoA + NAD+ <=> Acetoacetyl-CoA + NADH + H+ (R01975, EC 1.1.1.35). Catalysed by 3-hydroxyacyl-CoA dehydrogenase / enoyl-CoA hydratase / 3-hydroxybutyryl-CoA epimerase: BFS01_12515.
- Acetoacetyl-CoA <=> Acetyl-CoA. 2 Acetyl-CoA <=> CoA + Acetoacetyl-CoA (R00238, EC 2.3.1.9). Catalysed by acetyl-CoA C-acetyltransferase: BFS01_08475, BFS01_12510, BFS01_14120.
- (2S)-Ethylmalonyl-CoA <=> (2R)-Ethylmalonyl-CoA (R09979, EC 5.1.99.1). Catalysed by methylmalonyl-CoA/ethylmalonyl-CoA epimerase: BFS01_03985.
- Pyruvate => Oxaloacetate. ATP + Pyruvate + HCO3- <=> ADP + Orthophosphate + Oxaloacetate (R00344, EC 6.4.1.1). Catalysed by pyruvate carboxylase: BFS01_08515.
- alpha-D-Glucose => alpha-D-Glucose 6-phosphate. ATP + alpha-D-Glucose <=> ADP + alpha-D-Glucose 6-phosphate (R01786, EC 2.7.1.2). Catalysed by glucokinase: BFS01_15120.
- Hydrogen peroxide => Oxygen. 2 Hydrogen peroxide <=> Oxygen + 2 H2O (R00009, EC 1.11.1.6). Catalysed by catalase: BFS01_14380.
- Glycine => L-Serine. 5,10-Methylenetetrahydrofolate + Glycine + H2O <=> Tetrahydrofolate + L-Serine (R00945, EC 2.1.2.1). Catalysed by glycine hydroxymethyltransferase: glyA (BFS01_03725).
- D-Glycerate => 2-Phospho-D-glycerate. D-Glycerate + ATP <=> 2-Phospho-D-glycerate + ADP (R08572, EC 2.7.1.165). Catalysed by glycerate 2-kinase: BFS01_01830.
- Acetate <=> Acetyl phosphate. ATP + Acetate <=> ADP + Acetyl phosphate (R00315, EC 2.7.2.1). Catalysed by acetate kinase: BFS01_14320.
- Acetate => Acetyl-CoA. ATP + Acetate + CoA <=> AMP + Diphosphate + Acetyl-CoA (R00235, EC 6.2.1.1). Catalysed by acetyl-CoA synthetase: BFS01_08640, BFS01_14110.
- 10-Formyltetrahydrofolate => 5,10-Methenyltetrahydrofolate. 5,10-Methenyltetrahydrofolate + H2O <=> 10-Formyltetrahydrofolate + H+ (R01655, EC 3.5.4.9). Catalysed by methylenetetrahydrofolate dehydrogenase (NADP+) / methenyltetrahydrofolate cyclohydrolase: BFS01_12580.
- 5,10-Methenyltetrahydrofolate => 5,10-Methylenetetrahydrofolate. 5,10-Methylenetetrahydrofolate + NADP+ <=> 5,10-Methenyltetrahydrofolate + NADPH (R01220, EC 1.5.1.5). Catalysed by methylenetetrahydrofolate dehydrogenase (NADP+) / methenyltetrahydrofolate cyclohydrolase: BFS01_12580.
- 5,10-Methylenetetrahydrofolate => 5-Methyltetrahydrofolate. 5-Methyltetrahydrofolate + NAD+ <=> 5,10-Methylenetetrahydrofolate + NADH + H+ (R07168, EC 1.5.1.54). Catalysed by methylenetetrahydrofolate reductase (NADH): BFS01_06985.
- Propanoyl-CoA => Propenoyl-CoA. Electron-transferring flavoprotein + Propanoyl-CoA <=> Reduced electron-transferring flavoprotein + Propenoyl-CoA (R04432, EC 1.3.8.1). Catalysed by butyryl-CoA dehydrogenase: BFS01_14125.
- 3-Oxopropanoate => Acetyl-CoA. 3-Oxopropanoate + CoA + NAD+ <=> Acetyl-CoA + CO2 + NADH + H+ (R00705, EC 1.2.1.18, 1.2.1.27). Catalysed by malonate-semialdehyde dehydrogenase (acetylating) / methylmalonate-semialdehyde dehydrogenase: BFS01_08730.
- 3-Oxopropanoate => Acetyl-CoA. 3-Oxopropanoate + CoA + NADP+ <=> Acetyl-CoA + CO2 + NADPH + H+ (R00706, EC 1.2.1.18). Catalysed by malonate-semialdehyde dehydrogenase (acetylating) / methylmalonate-semialdehyde dehydrogenase: BFS01_08730.
- 2-Dehydro-3-deoxy-D-gluconate => 2-Dehydro-3-deoxy-6-phospho-D-gluconate. ATP + 2-Dehydro-3-deoxy-D-gluconate <=> ADP + 2-Dehydro-3-deoxy-6-phospho-D-gluconate (R01541, EC 2.7.1.45). Catalysed by 2-dehydro-3-deoxygluconokinase: BFS01_04165.
- Oxaloacetate => Phosphoenolpyruvate. ATP + Oxaloacetate <=> ADP + Phosphoenolpyruvate + CO2 (R00341, EC 4.1.1.49). Catalysed by phosphoenolpyruvate carboxykinase (ATP): BFS01_09960.
- D-Ribose 5-phosphate <=> 5-Phospho-alpha-D-ribose 1-diphosphate. ATP + D-Ribose 5-phosphate <=> AMP + 5-Phospho-alpha-D-ribose 1-diphosphate (R01049, EC 2.7.6.1). Catalysed by ribose-phosphate pyrophosphokinase: BFS01_07365.
- (Z)-But-2-ene-1,2,3-tricarboxylate <=> (2S,3R)-3-Hydroxybutane-1,2,3-tricarboxylate. (2S,3R)-3-Hydroxybutane-1,2,3-tricarboxylate <=> (Z)-But-2-ene-1,2,3-tricarboxylate + H2O (R04425, EC 4.2.1.99). Catalysed by aconitate hydratase A / 2-methylisocitrate dehydratase: BFS01_00430.
- Pyruvate => Acetyl-CoA. Pyruvate + CoA + NAD+ <=> Acetyl-CoA + CO2 + NADH + H+ (R00209, EC 1.2.1.104). Catalysed by pyruvate dehydrogenase E1 component subunit alpha: BFS01_05490; pyruvate dehydrogenase E1 component subunit beta: BFS01_05485; dihydrolipoyl dehydrogenase: BFS01_05475, BFS01_09150, BFS01_13760; pyruvate dehydrogenase E2 component (dihydrolipoyllysine-residue acetyltransferase): BFS01_05480, BFS01_10570.
- Butanoyl-CoA => Crotonoyl-CoA. Butanoyl-CoA + FAD <=> FADH2 + Crotonoyl-CoA (R01175, EC 1.3.8.1). Catalysed by butyryl-CoA dehydrogenase: BFS01_14125.
- (S)-3-Hydroxybutanoyl-CoA <=> Acetoacetyl-CoA. (S)-3-Hydroxybutanoyl-CoA + NADP+ <=> Acetoacetyl-CoA + NADPH + H+ (R01976, EC 1.1.1.157). Catalysed by 3-hydroxybutyryl-CoA dehydrogenase: BFS01_09380, BFS01_11435, BFS01_15300.
- 2-Oxoglutarate => Succinyl-CoA. 2-Oxoglutarate + CoA + NAD+ <=> Succinyl-CoA + CO2 + NADH + H+ (R08549, EC 1.2.1.105). Catalysed by 2-oxoglutarate dehydrogenase E1 component: BFS01_09175; dihydrolipoyl dehydrogenase: BFS01_05475, BFS01_09150, BFS01_13760; 2-oxoglutarate dehydrogenase E2 component (dihydrolipoamide succinyltransferase): BFS01_09170.
- alpha-D-Glucose 6-phosphate <=> beta-D-Fructose 6-phosphate (R02740, EC 5.3.1.9). Catalysed by glucose-6-phosphate isomerase: BFS01_01510.
- L-Serine => Ammonia + Pyruvate. L-Serine <=> Pyruvate + Ammonia (R00220, EC 4.3.1.17, 4.3.1.19). Catalysed by L-serine dehydratase: BFS01_05700; threonine dehydratase: BFS01_05100.
- Formaldehyde => Formate. S-Formylglutathione + H2O <=> Formate + Glutathione (R00527, EC 3.1.2.12). Catalysed by S-formylglutathione hydrolase: BFS01_00585.
- Formaldehyde => Formate. S-(Hydroxymethyl)glutathione + NAD+ <=> S-Formylglutathione + NADH + H+ (R06983, EC 1.1.1.284). Catalysed by S-(hydroxymethyl)glutathione dehydrogenase / alcohol dehydrogenase: BFS01_00600.

## Modules complete in this genome
- Serine biosynthesis, glycerate-3P => serine (M00020)
- Cysteine biosynthesis, serine => cysteine (M00021)
- Citrate cycle, first carbon oxidation, oxaloacetate => 2-oxoglutarate (M00010)
- Citrate cycle, second carbon oxidation, 2-oxoglutarate => oxaloacetate (M00011)
- Glyoxylate cycle (M00012)
- Glycolysis, core module involving three-carbon compounds (M00002)
- Pentose phosphate pathway (Pentose phosphate cycle) (M00004)
- PRPP biosynthesis, ribose-5P => PRPP (M00005)
- Pentose phosphate pathway, oxidative phase, glucose-6P => ribulose-5P (M00006)
- Pentose phosphate pathway, non-oxidative phase, fructose-6P => ribose-5P (M00007)
- Entner-Doudoroff pathway, glucose-6P => glyceraldehyde-3P + pyruvate (M00008)
- Citrate cycle (TCA cycle, Krebs cycle) (M00009)
- Propanoyl-CoA metabolism, propanoyl-CoA => succinyl-CoA (M00741)
- Glycine cleavage system (M00621)
- Pyruvate oxidation, pyruvate => acetyl-CoA (M00307)
- CAM (Crassulacean acid metabolism), light (M00169)
